Pantothenate and CoA biosynthesis in Bifidobacterium bifidum (strain PRL2010)
Subsystem of Path2Models BMID000000141047, a genome-scale metabolic model of Bifidobacterium bifidum (strain PRL2010). It holds 14 reactions and 21 genes.
The model assigns no subsystems; reactions are grouped by the KEGG pathway of their KEGG reaction, so a group may be only a fragment of its pathway. Arrows are two-way because the pipeline did not curate directions.

- H(+) + 2 pyruvate ⇌ CO(2) + 2-acetyllactate in the intracellular. pyruvate:pyruvate acetaldehydetransferase (decarboxylating) (EC 2.2.1.6, 4.1.3.18), encoded by BBPR_0347 or BBPR_0348 or MetaCyc_GHBC_338_MONOMER or MetaCyc_GHBC_339_MONOMER.
- H(+) + 2-acetyllactate + NADPH ⇌ NADP(+) + 2,3-dihydroxy-3-methylbutanoate in the intracellular. 2,3-Dihydroxy-3-methylbutanoate:NADP+ oxidoreductase (isomerizing) (EC 1.1.1.86), encoded by BBPR_0147 or BBPR_0148 or MetaCyc_GHBC_141_MONOMER or MetaCyc_GHBC_142_MONOMER.
- 2,3-dihydroxy-3-methylbutanoate ⇌ H2O + 3-methyl-2-oxobutanoate in the intracellular. 2,3-Dihydroxy-3-methylbutanoate hydro-lyase (EC 4.2.1.9), encoded by BBPR_0623 or MetaCyc_GHBC_599_MONOMER.
- 3-methyl-2-oxobutanoate + L-glutamate ⇌ L-valine zwitterion + 2-oxoglutarate in the intracellular. L-Valine:2-oxoglutarate aminotransferase (EC 2.6.1.42, 2.6.1.6), encoded by BBPR_0832 or BBPR_0840 or MetaCyc_GHBC_801_MONOMER.
- H(+) + N-[(R)-4-phosphonatopantothenoyl]-L-cysteinate ⇌ CO(2) + D-pantetheine 4'-phosphate in the intracellular. N-[(R)-4'-Phosphopantothenoyl]-L-cysteine carboxy-lyase (EC 4.1.1.36), no gene assigned.
- H(+) + D-pantetheine 4'-phosphate + ADP ⇌ pantetheine + ATP in the intracellular. ATP:pantothenate 4'-phosphotransferase (EC 2.7.1.33, 2.7.1.34), encoded by BBPR_1352.
- H(+) + ATP + D-pantetheine 4'-phosphate ⇌ diphosphate(3-) + 3'-dephospho-CoA(2-) in the intracellular. ATP:pantetheine-4'-phosphate adenylyltransferase (EC 2.7.7.3), encoded by BBPR_0342 or MetaCyc_GHBC_333_MONOMER.
- H(+) + CoA + ADP ⇌ ATP + 3'-dephospho-CoA(2-) in the intracellular. ATP:dephospho-CoA 3'-phosphotransferase (EC 2.7.1.24), encoded by BBPR_0744 or MetaCyc_GHBC_714_MONOMER.
- H2O + 3'-dephospho-CoA(2-) ⇌ 2 H(+) + AMP + D-pantetheine 4'-phosphate in the intracellular. Dephospho-CoA nucleotidohydrolase (EC 3.6.1.9), encoded by BBPR_0342.
- H2O + holo-[acyl-carrier protein] ⇌ apo-[acyl-carrier protein] + D-pantetheine 4'-phosphate in the intracellular. [Acyl-carrier-protein] 4'-pantetheine-phosphohydrolase (EC 3.1.4.14), no gene assigned.
- CoA + apo-[acyl-carrier protein] ⇌ adenosine 3',5'-bisphosphate + holo-[acyl-carrier protein] in the intracellular. CoA:apo-[acyl-carrier-protein] pantetheinephosphotransferase (EC 2.7.8.-, 2.7.8.7), encoded by BBPR_1637 or MetaCyc_GHBC_1586_MONOMER.
- (R)-4'-phosphopantothenate + L-cysteine zwitterion + CTP(3-) ⇌ H(+) + diphosphate(3-) + CMP + N-[(R)-4-phosphonatopantothenoyl]-L-cysteinate in the intracellular. (R)-4'-Phosphopantothenate:L-cysteine ligase (EC 6.3.2.5), no gene assigned.
- H(+) + N-[(R)-4-phosphonatopantothenoyl]-L-cysteinate + ADP ⇌ ATP + N-[(R)-pantothenoyl]-L-cysteinate in the intracellular. ATP:pantothenate 4'-phosphotransferase (EC 2.7.1.33), encoded by BBPR_1352.
- H(+) + (R)-4'-phosphopantothenate + ADP ⇌ ATP + (R)-pantothenate in the intracellular. ATP:pantothenate 4'-phosphotransferase (EC 2.7.1.33), encoded by BBPR_1352 or MetaCyc_GHBC_1309_MONOMER.